AGORA2 Salmonella enterica subsp enterica serovar Agona str 53 F 08: Vitamin B2 metabolism
Organism: Salmonella enterica subsp enterica serovar Agona str 53 F 08
15 reactions and 18 genes.

1. 3,4-Dihydroxy-2-butanone-4-phosphate synthase (DB4PS), EC 4.1.99.12
   D-ribulose 5-phosphate(2-) -> 3,4-dihydroxy-2-butanone 4-phosphate + Formate + H+  (cytosol)
   Genes: 1265676.3.3621_6.peg

2. riboflavin synthase (RBFSa), EC 2.5.1.9
   4-(1-D-Ribitylamino)-5-aminouracil + 3,4-dihydroxy-2-butanone 4-phosphate -> 6,7-Dimethyl-8-(1-D-ribityl)lumazine + 2 H2O + phosphate  (cytosol)
   Genes: 1265676.3.2658_8.peg

3. riboflavin synthase (RBFSb), EC 2.5.1.9
   2 6,7-Dimethyl-8-(1-D-ribityl)lumazine -> 4-(1-D-Ribitylamino)-5-aminouracil + Riboflavin  (cytosol)
   Genes: 1265676.3.1050_10.peg

4. CTP:riboflavin 5-phosphotransferase (RBF5PT)
   CTP + Riboflavin <-> CDP + FMN + H+  (cytosol)
   Genes: WP_000706466.1

5. Acid Phosphatase (FMN) (ACP1_FMN_), EC 3.1.3.2
   FMN + H2O -> phosphate + Riboflavin  (cytosol)
   Genes: WP_000217910.1 or WP_000985574.1

6. Riboflavin Kinase (RBFK), EC 2.7.1.26
   ATP + Riboflavin -> ADP + FMN + H+  (cytosol)
   Genes: 1265676.3.4299_19_17.peg

7. FMN Adenylyltransferase (FMNAT), EC 2.7.7.2
   ATP + FMN + H+ -> FAD + Diphosphate  (cytosol)
   Genes: 1265676.3.4299_19_17.peg

8. diaminohydroxyphosphoribosylaminopryrimidine deaminase (25drapp) (DHPPDA2), EC 3.5.4.26
   2,5-Diamino-6-(ribosylamino)-4-(3H)-pyrimidinone 5-phosphate + H2O + H+ -> 5-Amino-6-(5-phosphoribosylamino)uracil + Ammonium  (cytosol)
   Genes: 1265676.3.2657_2_5.peg

9. 5-amino-6-(5-phosphoribosylamino)uracil reductase (APRAUR), EC 1.1.1.193
   5-Amino-6-(5-phosphoribosylamino)uracil + H+ + NADPH -> 5-Amino-6-(5-phosphoribitylamino)uracil + NADP+  (cytosol)
   Genes: 1265676.3.2657_2_5.peg

10. pyrimidine phosphatase (PMDPHT), EC 3.1.3.-
   5-Amino-6-(5-phosphoribitylamino)uracil + H2O -> 4-(1-D-Ribitylamino)-5-aminouracil + phosphate  (cytosol)
   Genes: WP_000830109.1

11. Ferroxidase (FERO), EC 1.16.3.1
   4 Fe2+ + 4 H+ + O2 -> 4 Fe3+ + 2 H2O  (cytosol)
   Genes: SA53_RS12590

12. GTP cyclohydrolase II (GTPCII), EC 3.5.4.25
   GTP + 3 H2O -> 2,5-Diamino-6-hydroxy-4-(5-phosphoribosylamino)-pyrimidine + Formate + 2 H+ + Diphosphate  (cytosol)
   Genes: 1265676.3.2326.peg

13. diaminohydroxyphosphoribosylaminopyrimidine deaminase (DHPPDA), EC 3.5.4.26
   2,5-Diamino-6-hydroxy-4-(5-phosphoribosylamino)-pyrimidine + H2O + H+ -> 5-Amino-6-(5-phosphoribosylamino)uracil + Ammonium  (cytosol)
   Genes: SA53_RS18810 and SA53_RS18810

14. GTP diphosphokinase (GTPDPK), EC 2.7.6.5
   ATP + GTP -> AMP + Guanosine 3-diphosphate 5-triphosphate + H+  (cytosol)
   Genes: SA53_RS09890 or SA53_RS13000

15. 5-Nucleotidase (dTMP) (NTD5_a), EC 3.1.3.35, 3.1.3.5, 3.1.3.89
   H2O + NMN -> phosphate + N-Ribosylnicotinamide  (cytosol)
   Genes: (SA53_RS08385 or SA53_RS26210 or SA53_RS22810) or SA53_RS22510

Genes: WP_000217910.1, WP_000985574.1, 1265676.3.2657_2_5.peg, 1265676.3.3621_6.peg, SA53_RS18810, SA53_RS12590, 1265676.3.4299_19_17.peg, 1265676.3.2326.peg, SA53_RS09890, SA53_RS13000, SA53_RS08385, SA53_RS26210, SA53_RS22810, SA53_RS22510, WP_000830109.1, WP_000706466.1, 1265676.3.2658_8.peg, 1265676.3.1050_10.peg